Carbon fixation pathways in prokaryotes in Pelagibacter ubique (strain HTCC1062)
Subsystem of Path2Models BMID000000141928, a genome-scale metabolic model of Pelagibacter ubique (strain HTCC1062). It holds 23 reactions and 32 genes.
The model assigns no subsystems; reactions are grouped by the KEGG pathway of their KEGG reaction, so a group may be only a fragment of its pathway. Arrows are two-way because the pipeline did not curate directions.

1. Succinate:CoA ligase (ADP-forming), EC 6.2.1.4, 6.2.1.5
   ADP + phosphate + succinyl-CoA(5-) <-> CoA + succinate(2-) + ATP  (intracellular)
   Genes: sucD [SAR11_0238] or sucC [SAR11_0239]

2. Succinate:(acceptor) oxidoreductase, EC 1.3.5.1, 1.3.99.1
   H(+) + succinate(2-) + FAD <-> H(+) + FADH2 + fumarate(2-)  (intracellular)
   Genes: SAR11_RS01205 [SAR11_0242] or sdhA [SAR11_0243] or sdhD [SAR11_0244] or sdhC [SAR11_1721]

3. (S)-malate hydro-lyase (fumarate-forming), EC 4.2.1.2
   H2O + fumarate(2-) <-> (S)-malate  (intracellular)
   Genes: fumC [SAR11_0012]

4. (S)-malate:NAD+ oxidoreductase, EC 1.1.1.299, 1.1.1.37, 1.1.1.38
   H(+) + NADH(2-) + oxaloacetate <-> NAD(+) + (S)-malate  (intracellular)
   Genes: mdh [SAR11_0240]

5. succinyl-CoA:malate CoA-transferase, EC 2.8.3.-
   succinyl-CoA(5-) + (S)-malate <-> (S)-malyl-CoA + succinate(2-)  (intracellular)
   Genes: sucD [SAR11_0238] or sucC [SAR11_0239]

6. (S)-3-Hydroxybutanoyl-CoA:NAD+ oxidoreductase, EC 1.1.1.157, 1.1.1.211, 1.1.1.35
   H(+) + NADH(2-) + acetoacetyl-CoA(4-) <-> (S)-3-hydroxybutanoyl-CoA(4-) + NAD(+)  (intracellular)
   Genes: SAR11_RS06675 [SAR11_1333]

7. 5-methyltetrahydrofolate:NAD+ oxidoreductase, EC 1.5.1.20
   H(+) + NADH(2-) + (6R)-5,10-methylenetetrahydrofolate <-> 5-methyltetrahydrofolate(2-) + NAD(+)  (intracellular)
   Genes: SAR11_RS06335 [SAR11_1264]

8. isocitrate hydro-lyase (cis-aconitate-forming), EC 4.2.1.3
   H2O + cis-aconitate(3-) <-> isocitrate(3-)  (intracellular)
   Genes: acnA [SAR11_1324]

9. Isocitrate:NADP+ oxidoreductase (decarboxylating), EC 1.1.1.42
   CO(2) + 2-oxoglutarate + NADPH <-> NADP(+) + isocitrate(3-)  (intracellular)
   Genes: SAR11_RS03265 [SAR11_0644]

10. 3-oxopropanoate:NADP+ oxidoreductase (CoA-malonylating), EC 1.2.1.-, 1.2.1.18, 1.2.1.75
   H(+) + malonyl-CoA(5-) + NADPH <-> CoA + 3-oxopropanoate + NADP(+)  (intracellular)
   Genes: SAR11_RS01200 [SAR11_0241]

11. 5,10-methylenetetrahydrofolate:NADP+ oxidoreductase, EC 1.5.1.5
   (6R)-5,10-methylenetetrahydrofolate + NADP(+) <-> (6R)-5,10-methenyltetrahydrofolate + NADPH  (intracellular)
   Genes: SAR11_RS01535 [SAR11_0307]

12. 5,10-Methenyltetrahydrofolate 5-hydrolase (decyclizing), EC 3.5.4.9, 6.3.4.3
   H2O + (6R)-5,10-methenyltetrahydrofolate <-> H(+) + 10-formyltetrahydrofolate(2-)  (intracellular)
   Genes: SAR11_RS01535 [SAR11_0307]

13. Formate:tetrahydrofolate ligase (ADP-forming), EC 3.5.4.9, 6.3.4.3
   ATP + formate + (6S)-5,6,7,8-tetrahydrofolate <-> 10-formyltetrahydrofolate(2-) + ADP + phosphate  (intracellular)
   Genes: SAR11_RS06435 [SAR11_1285] or purH [SAR11_0319] or purN [SAR11_0718]

14. formate:NADP+ oxidoreductase, EC 1.2.1.2, 1.2.1.43
   formate + NADP(+) <-> CO(2) + NADPH  (intracellular)
   Genes: fdhF [SAR11_0679]

15. phosphate:oxaloacetate carboxy-lyase (adding phosphate;phosphoenolpyruvate-forming), EC 4.1.1.31
   H(+) + oxaloacetate + phosphate <-> CO(2) + H2O + phosphoenolpyruvate  (intracellular)
   Genes: ppc [SAR11_0780]

16. pyruvate:ferredoxin 2-oxidoreductase (CoA-acetylating), EC 1.2.7.-, 1.2.7.1
   H(+) + CO(2) + reduced ferredoxin + acetyl-CoA(4-) <-> CoA + oxidized ferredoxin + pyruvate  (intracellular)
   Genes: lpdA [SAR11_0235] or aceE [SAR11_0429] or SAR11_RS02165 [SAR11_0430]

17. 2-oxoglutarate:ferredoxin oxidoreductase (decarboxylating), EC 1.2.7.3
   2 H(+) + CO(2) + 2 reduced ferredoxin + succinyl-CoA(5-) <-> CoA + 2 oxidized ferredoxin + 2-oxoglutarate  (intracellular)
   Genes: lpdA [SAR11_0235] or odhB [SAR11_0236] or SAR11_RS01180 [SAR11_0237]

18. ATP:pyruvate,phosphate phosphotransferase, EC 2.7.9.1
   pyruvate + ATP + phosphate <-> H(+) + diphosphate(3-) + AMP + phosphoenolpyruvate  (intracellular)
   Genes: ppdK [SAR11_0618]

19. Acetate:CoA ligase (AMP-forming), EC 6.2.1.1
   diphosphate(3-) + AMP + acetyl-CoA(4-) <-> CoA + acetate + ATP  (intracellular)
   Genes: acs [SAR11_0314]

20. citrate hydro-lyase (cis-aconitate-forming), EC 4.2.1.3, 4.2.1.4
   H2O + cis-aconitate(3-) <-> citrate  (intracellular)
   Genes: acnA [SAR11_1324]

21. Acetyl-CoA:acetyl-CoA C-acetyltransferase, EC 2.3.1.16, 2.3.1.9
   CoA + acetoacetyl-CoA(4-) <-> 2 acetyl-CoA(4-)  (intracellular)
   Genes: SAR11_RS02155 [SAR11_0428]

22. acetyl-CoA:phosphate acetyltransferase, EC 2.3.1.8
   CoA + acetyl phosphate(2-) <-> acetyl-CoA(4-) + phosphate  (intracellular)
   Genes: SAR11_RS04040 [SAR11_0802]

23. Acetyl-CoA:carbon-dioxide ligase (ADP-forming), EC 6.4.1.2
   H(+) + malonyl-CoA(5-) + ADP + phosphate <-> acetyl-CoA(4-) + ATP + bicarbonate  (intracellular)
   Genes: SAR11_RS02460 [SAR11_0486] or SAR11_RS02585 [SAR11_0511] or accC [SAR11_0726] or SAR11_RS03675 [SAR11_0727]

Genes: acs, sucD, sucC, fumC, acnA, mdh, SAR11_RS06675, SAR11_RS02155, SAR11_RS04040, SAR11_RS03265, ppc, ppdK, SAR11_RS02460, SAR11_RS02585, accC, SAR11_RS03675, SAR11_RS01200, SAR11_RS01205, sdhA, sdhD, sdhC, SAR11_RS06335, SAR11_RS01535, SAR11_RS06435, purH, purN, lpdA, aceE, SAR11_RS02165, odhB, SAR11_RS01180, fdhF